# De Novo Triacylglycerol Biosynthesis TG(20:0/22:4(7Z,10Z,13Z,16Z)/18:4(6Z,9Z,12Z,15Z)) (PW170879)

Organism: Rattus norvegicus
Category: Metabolic
Propagated by homology from PW020187

## Description
A triglyceride (TG, triacylglycerol, TAG, or triacylglyceride) is an ester derived from glycerol and three fatty acids. Triglycerides are the main constituents of body fat in humans and other animals, as well as vegetable fat. They are also present in the blood to enable the bidirectional transference of adipose fat and blood glucose from the liver, and are a major component of human skin oils. (Wikipedia) De novo biosynthesis of triglycerides is also known as the phosphatidic acid pathway, and it is mainly associated with the liver and adipose tissue. All membrane-localized enzymes are coloured dark green in the image. First, dihydroxyacetone phosphate (or glycerone phosphate) from glycolysis is used by the cytosolic enzyme glycerol-3-phosphate dehydrogenase [NAD(+)] to synthesize sn-glycerol 3-phosphate. Second, the mitochondrial outer membrane enzyme glycerol-3-phosphate acyltransferase esterifies an acyl-group to the sn-1 position of sn-glycerol 3-phosphate to form 1-acyl-sn-glycerol 3-phosphate (lysophosphatidic acid or LPA). The next three steps are localized to the endoplasmic reticulum membrane. The enzyme 1-acyl-sn-glycerol-3-phosphate acyltransferase converts LPA into phosphatidic acid (1,2-diacyl-sn-glycerol 3-phosphate) by esterifying an acyl-group to the sn-2 position of the glycerol backbone. Next, magnesium-dependent phosphatidate phosphatase catalyzes the conversion of phosphatidic acid into diacylglycerol. Last, the enzyme diacylglycerol O-acyltransferase synthesizes triacylglycerol from diacylglycerol and a fatty acyl-CoA.

## Reactions among these elements
1. Dihydroxyacetone phosphate + NADH => Glycerol 3-phosphate + NAD; enzyme: Glycerol-3-phosphate dehydrogenase [NAD(+)], cytoplasmic
2. Eicosanoyl-CoA + Glycerol 3-phosphate => Coenzyme A + LysoPA(20:0/0:0); enzyme: Glycerol-3-phosphate acyltransferase (Gpat2)
3. LysoPA(20:0/0:0) + Adrenoyl-CoA => Coenzyme A + PA(20:0/22:4(7Z,10Z,13Z,16Z)); enzyme: 1-Acyl-sn-glycerol-3-phosphate acyltransferase
4. PA(20:0/22:4(7Z,10Z,13Z,16Z)) + Water => DG(20:0/22:4(7Z,10Z,13Z,16Z)/0:0) + Phosphate; enzyme: Phosphatidate phosphatase
5. DG(20:0/22:4(7Z,10Z,13Z,16Z)/0:0) + Stearidonoyl-CoA => TG(20:0/22:4(7Z,10Z,13Z,16Z)/18:4(6Z,9Z,12Z,15Z)) + Coenzyme A; enzyme: Diacylglycerol O-acyltransferase

## Proteins
Glycerol-3-phosphate dehydrogenase [NAD(+)], cytoplasmic (Gpd1, Q5I0F4)

## Metabolites
Adrenoyl-CoA; Coenzyme A; DG(20:0/22:4(7Z,10Z,13Z,16Z)/0:0); Dihydroxyacetone phosphate; Eicosanoyl-CoA; Glycerol 3-phosphate; Hydrogen Ion; LysoPA(20:0/0:0); NAD; NADH; PA(20:0/22:4(7Z,10Z,13Z,16Z)); Phosphate; Stearidonoyl-CoA; TG(20:0/22:4(7Z,10Z,13Z,16Z)/18:4(6Z,9Z,12Z,15Z)); Water